Path2Models BMID000000141547: Inositol phosphate metabolism
Organism: Bacillus subtilis subsp. subtilis str. RO-NN-1
17 reactions and 16 genes.
The model assigns no subsystems; reactions are grouped by the KEGG pathway of their KEGG reaction, so a group may be only a fragment of its pathway. Arrows are two-way because the pipeline did not curate directions.

1. D-glyceraldehyde-3-phosphate aldose-ketose-isomerase, EC 5.3.1.1
   glycerone phosphate ⇌ D-glyceraldehyde 3-phosphate  (intracellular)
   Genes: I33_3509

2. 1D-myo-Inositol 3-phosphate phosphohydrolase, EC 3.1.3.25
   H2O + 1D-myo-inositol 3-phosphate(2-) ⇌ myo-inositol + phosphate  (intracellular)
   Genes: I33_1649

3. myo-Inositol:NAD+ 2-oxidoreductase, EC 1.1.1.18
   H(+) + NADH(2-) + 2,4,6/3,5-pentahydroxycyclohexanone ⇌ myo-inositol + NAD(+)  (intracellular)
   Genes: I33_0641 or I33_2824 or I33_4139

4. 1D-myo-Inositol 4-phosphate phosphohydrolase, EC 3.1.3.25
   H2O + 1D-myo-inositol 4-phosphate(2-) ⇌ myo-inositol + phosphate  (intracellular)
   Genes: I33_1649

5. 1D-myo-Inositol 1-phosphate phosphohydrolase, EC 3.1.3.25
   H2O + 1D-myo-inositol 1-phosphate(2-) ⇌ myo-inositol + phosphate  (intracellular)
   Genes: I33_1649

6. 3-Oxopropanoate:NAD+ oxidoreductase (decarboxylating, CoA-acetylating), EC 1.2.1.-, 1.2.1.18, 1.2.1.27
   CoA + 3-oxopropanoate + NAD(+) ⇌ NADH(2-) + CO(2) + acetyl-CoA(4-)  (intracellular)
   Genes: I33_4145

7. 3-Oxopropanoate:NADP+ oxidoreductase (decarboxylating, CoA-acetylating), EC 1.2.1.-, 1.2.1.18
   CO(2) + acetyl-CoA(4-) + NADPH ⇌ CoA + 3-oxopropanoate + NADP(+)  (intracellular)
   Genes: I33_4145

8. 2-Deoxy-5-keto-D-gluconic acid 6-phosphate Dihydroxyacetone phosphate-lyase, EC 4.1.2.13, 4.1.2.29
   3-oxopropanoate + glycerone phosphate ⇌ 6-phosphonato-5-dehydro-2-deoxy-D-gluconate(3-)  (intracellular)
   Genes: I33_4136

9. ATP:5-dehydro-2-deoxy-D-gluconate 6-phosphotransferase, EC 2.7.1.92
   H(+) + 6-phosphonato-5-dehydro-2-deoxy-D-gluconate(3-) + ADP ⇌ 5-dehydro-2-deoxy-D-gluconate + ATP  (intracellular)
   Genes: I33_4143

10. 5-Deoxy-glucuranate isomerase, EC 5.3.1.-, 5.3.1.n1
   5-dehydro-2-deoxy-D-gluconate ⇌ 5-deoxy-D-glucuronate  (intracellular)
   Genes: I33_4144

11. 3D-(3,5/4)-Trihydroxycyclohexane-1,2-dione acylhydrolase (decyclizing), EC 3.7.1.-, 3.7.1.n2
   H(+) + 3D-3,5/4-trihydroxycyclohexane-1,2-dione + H2O ⇌ H(+) + 5-deoxy-D-glucuronate  (intracellular)
   Genes: I33_4142

12. scyllo-inositol:NADP+ oxidoreductase, EC 1.1.1.-
   scyllo-inositol + NADP(+) ⇌ H(+) + NADPH + 2,4,6/3,5-pentahydroxycyclohexanone  (intracellular)
   Genes: I33_3473 or I33_1220

13. 2,4,6/3,5-Pentahydroxycyclohexanone hydro-lyase, EC 4.2.1.44
   H(+) + 3D-3,5/4-trihydroxycyclohexane-1,2-dione + H2O ⇌ 2,4,6/3,5-pentahydroxycyclohexanone  (intracellular)
   Genes: I33_2083 or I33_4141

14. R09952, EC 5.3.99.-, 5.3.99.n1
   2,4,6/3,5-pentahydroxycyclohexanone ⇌ 2D-2,3,5/4,6-pentahydroxycyclohexanone  (intracellular)
   Genes: I33_4137

15. D-chiro-inositol:NAD+ oxidoreductase, EC 1.1.1.18, 1.1.1.n6
   H(+) + NADH(2-) + 2D-2,3,5/4,6-pentahydroxycyclohexanone ⇌ 1D-chiro-inositol + NAD(+)  (intracellular)
   Genes: I33_0641 or I33_2824 or I33_4139

16. scyllo-inositol:NAD+ oxidoreductase, EC 1.1.1.-
   scyllo-inositol + NAD(+) ⇌ H(+) + NADH(2-) + 2,4,6/3,5-pentahydroxycyclohexanone  (intracellular)
   Genes: I33_1220 or I33_3473

17. myo-Inositol-hexakisphosphate 3-phosphohydrolase, EC 3.1.3.62, 3.1.3.8
   H2O + 1D-myo-inositol hexakisphosphate ⇌ 1D-myo-inositol 1,2,4,5,6-pentakisphosphate(10-) + phosphate  (intracellular)
   Genes: I33_2224

Genes: I33_3509, I33_4145, I33_1649, I33_0641, I33_2824, I33_4139, I33_2224, I33_2083, I33_4141, I33_4142, I33_4144, I33_4143, I33_4136, I33_4137, I33_1220, I33_3473